Pyruvate metabolism in Erysipelotrichaceae nov ERR2221179
Subsystem of AGORA2 Erysipelotrichaceae nov ERR2221179, a genome-scale metabolic model of Erysipelotrichaceae nov ERR2221179, version 2.01. It holds 18 reactions and 21 genes.

1. aldehyde dehydrogenase (aminoacetaldehyde, nad[c]) (AACGLYDH), EC 1.2.1.3
   Aminoacetaldehyde + Water + Nicotinamide adenine dinucleotide <=> Glycine + 2 proton + Nicotinamide adenine dinucleotide - reduced  (cytosol)
   Genes: ERR2221179.contigs.RAST.CDS.2561

2. acetaldehyde dehydrogenase (acetylating) (ACALD), EC 1.2.1.10
   Acetaldehyde + Coenzyme A + Nicotinamide adenine dinucleotide <=> Acetyl-CoA + proton + Nicotinamide adenine dinucleotide - reduced  (cytosol)
   Genes: ERR2221179.contigs.RAST.CDS.614

3. Acetyl-CoA:carbon-dioxide ligase (ADP-forming) (ACCOACL), EC 6.4.1.2
   Acetyl-CoA + Carboxybiotin-carboxyl-carrier protein => Holocarboxylase (biotin covalent bound to Lys residue of apoC) + Malonyl-CoA  (cytosol)
   Genes: ERR2221179.contigs.RAST.CDS.1400 and ERR2221179.contigs.RAST.CDS.1399

4. Pyruvate-flavodoxin oxidoreductase (EC 1.2.7.-) (POR4), EC 1.2.7.1
   Acetyl-CoA + Carbon dioxide + Reduced ferredoxin <=> Coenzyme A + Oxidized ferredoxin + proton + Pyruvate  (cytosol)
   Genes: ERR2221179.contigs.RAST.CDS.1812

5. D-Lactate Dehydrogenase (LDH_D), EC 1.1.1.28
   D-lactate + Nicotinamide adenine dinucleotide <=> proton + Nicotinamide adenine dinucleotide - reduced + Pyruvate  (cytosol)
   Genes: ERR2221179.contigs.RAST.CDS.539

6. pyruvate formate lyase (PFL), EC 2.3.1.54
   Coenzyme A + Pyruvate => Acetyl-CoA + Formate  (cytosol)
   Genes: (ERR2221179.contigs.RAST.CDS.67 or ERR2221179.contigs.RAST.CDS.65 or ERR2221179.contigs.RAST.CDS.2845) or (ERR2221179.contigs.RAST.CDS.2815 or ERR2221179.contigs.RAST.CDS.68)

7. alcohol dehydrogenase (glycerol) (ALCD19), EC 1.1.1.1
   D-Glyceraldehyde + proton + Nicotinamide adenine dinucleotide - reduced <=> Glycerol + Nicotinamide adenine dinucleotide  (cytosol)
   Genes: ERR2221179.contigs.RAST.CDS.614 or ERR2221179.contigs.RAST.CDS.1098

8. L-Lactate dehydrogenase, irreversible (L_LACD)
   2 Ferricytochrome c + L-lactate => 2 Ferrocytochrome C + 2 proton + Pyruvate  (cytosol)
   Genes: ERR2221179.contigs.RAST.CDS.2494

9. L-Lactate dehydrogenase (ubiquinone) (L_LACD2), EC 1.1.2.3
   L-lactate + Ubiquinone-8 => Pyruvate + Ubiquinol-8  (cytosol)
   Genes: ERR2221179.contigs.RAST.CDS.2494

10. L-Lactate dehydrogenase (menaquinone) (L_LACD3), EC 1.1.2.3
   L-lactate + Menaquinone 8 => Menaquinol 8 + Pyruvate  (cytosol)
   Genes: ERR2221179.contigs.RAST.CDS.2494

11. Malic Enzyme (NADP) (ME2), EC 1.1.1.40
   L-malate + Nicotinamide adenine dinucleotide phosphate => Carbon dioxide + Nicotinamide adenine dinucleotide phosphate - reduced + Pyruvate  (cytosol)
   Genes: ERR2221179.contigs.RAST.CDS.456

12. Methylglyoxal Synthase (MGSA), EC 4.2.3.3
   Dihydroxyacetone phosphate => methylglyoxal + hydrogenphosphate  (cytosol)
   Genes: ERR2221179.contigs.RAST.CDS.451

13. Lactoylglutathione Lyase (LGTHL), EC 4.4.1.5
   Reduced glutathione + methylglyoxal => (R)-S-lactoylglutathionate(1-)  (cytosol)
   Genes: ERR2221179.contigs.RAST.CDS.1993

14. Hydroxyacylglutathione Hydrolase (GLYOX), EC 3.1.2.6
   Water + (R)-S-lactoylglutathionate(1-) => Reduced glutathione + proton + D-lactate  (cytosol)
   Genes: ERR2221179.contigs.RAST.CDS.438 or ERR2221179.contigs.RAST.CDS.188

15. D-Lactate dehydrogenase irreversible (D_LACD), EC 1.1.2.4, 1.1.2.5
   2 Ferricytochrome c + D-lactate => 2 Ferrocytochrome C + 2 proton + Pyruvate  (cytosol)
   Genes: ERR2221179.contigs.RAST.CDS.539

16. D-lactate dehydrogenase (LDH_D2), EC 1.1.2.4
   D-lactate + Ubiquinone-8 => Pyruvate + Ubiquinol-8  (cytosol)
   Genes: ERR2221179.contigs.RAST.CDS.539

17. acetate kinase (ACKr), EC 2.7.2.1
   Acetate + ATP <=> Acetyl phosphate + ADP  (cytosol)
   Genes: ERR2221179.contigs.RAST.CDS.1585 or ERR2221179.contigs.RAST.CDS.1792

18. acylphosphatase (2) (ACYP_2), EC 3.6.1.7
   Acetyl phosphate + Water => Acetate + proton + hydrogenphosphate  (cytosol)
   Genes: ERR2221179.contigs.RAST.CDS.510

Genes: ERR2221179.contigs.RAST.CDS.2561, ERR2221179.contigs.RAST.CDS.614, ERR2221179.contigs.RAST.CDS.1400, ERR2221179.contigs.RAST.CDS.1399, ERR2221179.contigs.RAST.CDS.1585, ERR2221179.contigs.RAST.CDS.1792, ERR2221179.contigs.RAST.CDS.510, ERR2221179.contigs.RAST.CDS.1098, ERR2221179.contigs.RAST.CDS.539, ERR2221179.contigs.RAST.CDS.438, ERR2221179.contigs.RAST.CDS.188, ERR2221179.contigs.RAST.CDS.1993, ERR2221179.contigs.RAST.CDS.2494, ERR2221179.contigs.RAST.CDS.456, ERR2221179.contigs.RAST.CDS.451, ERR2221179.contigs.RAST.CDS.67, ERR2221179.contigs.RAST.CDS.65, ERR2221179.contigs.RAST.CDS.2845, ERR2221179.contigs.RAST.CDS.2815, ERR2221179.contigs.RAST.CDS.68, ERR2221179.contigs.RAST.CDS.1812